GEM_coregene_L_jensenii_in_MRS (Wannesvb/2025_GEMS_syncom_vagina): Reactions with no subsystem
Organism: Lactobacillus jensenii
181 reactions and 7 genes.

reaction | equation | compartment | EC | gene rule | PMID
Arginine deiminase | L-Arginine + H2O -> L-Citrulline + H+ + Ammonia | cytosol | - | GCF_022456675_1_ASM2245667v1_protein_faa_WP_006585717_1 | -
1 4 dihydroxy 2 naphthoate octaprenyltransferase | 1,4-Dihydroxy-2-naphthoate + NAD+ + All-trans-Octaprenyl diphosphate -> 2-Demethylmenaquinone 8 + CO2 + NADH + Diphosphate | cytosol | - | GCF_027155795_1_ASM2715579v1_protein_faa_WP_006585094_1 | -
Fumarate reductase NADH | Fumarate + H+ + NADH -> NAD+ + Succinate | cytosol | - | GCF_027155915_1_ASM2715591v1_protein_faa_WP_006584834_1 | -
Aldose 1 epimerase | D-Galactose <-> Alpha D galactose | cytosol | - | - | -
Galactokinase | Alpha D galactose + ATP -> ADP + Alpha-D-Galactose 1-phosphate + H+ | cytosol | - | GCF_027155795_1_ASM2715579v1_protein_faa_WP_006585025_1 | -
Glutamyl tRNA synthetase | ATP + L-Glutamate + TRNA (Glu) -> AMP + L-Glutamyl-tRNA(Glu) + Diphosphate | cytosol | - | GCF_027155785_1_ASM2715578v1_protein_faa_WP_006585161_1 | -
Prenyl transferase | Farnesyl diphosphate + 4 Isopentenyl diphosphate -> All-trans-Heptaprenyl diphosphate + 4 Diphosphate | cytosol | - | GCF_030217465_1_ASM3021746v1_protein_faa_WP_006588094_1 | -
Thymidine kinase GTPThymidine | GTP + Thymidine -> DTMP + GDP + H+ | cytosol | - | GCF_007786085_1_ASM778608v1_protein_faa_WP_006588374_1 | -
Meso-2,6-Diaminoheptanedioate exchange | Meso-2,6-Diaminoheptanedioate <-> | extracellular space | - | - | -
2-Oxobutanoate exchange | 2-Oxobutanoate <-> | extracellular space | - | - | -
2 Phosphoglycolate exchange | 2-Phosphoglycolate <-> | extracellular space | - | - | -
3'-cmp exchange | 3 CMP <-> | extracellular space | - | - | -
3'-UMP exchange | 3 UMP <-> | extracellular space | - | - | -
4-Aminobutanoate exchange | 4-Aminobutanoate <-> | extracellular space | - | - | -
4 Aminobenzoate exchange | 4-Aminobenzoate <-> | extracellular space | - | - | -
4-Amino-5-hydroxymethyl-2-methylpyrimidin e exchange | 4-Amino-5-hydroxymethyl-2-methylpyrimidine <-> | extracellular space | - | - | -
4-Hydroxy-benzyl alcohol exchange | 4-Hydroxy-benzyl alcohol <-> | extracellular space | - | - | -
5 Aminopentanoate exchange | 5-Aminopentanoate <-> | extracellular space | - | - | -
L-alanine-D-glutamate-meso-2,6-diaminoheptanedioate-D-alanine exchange | L-alanine-D-glutamate-meso-2,6-diaminoheptanedioate-D-alanine <-> | extracellular space | - | - | -
L Arabinitol exchange | L Arabinitol <-> | extracellular space | - | - | -
Acetate exchange | Acetate <-> | extracellular space | - | - | -
Acetaldehyde exchange | Acetaldehyde <-> | extracellular space | - | - | -
N-Acetyl-D-glucosamine exchange | N-Acetyl-D-glucosamine <-> | extracellular space | - | - | -
N-Acetyl-D-mannosamine exchange | N-Acetyl-D-mannosamine <-> | extracellular space | - | - | -
N-Acetylneuraminate exchange | N-Acetylneuraminate <-> | extracellular space | - | - | -
EX actn R LPAREN e RPAREN | R Acetoin <-> | extracellular space | - | - | -
Aminoimidazole riboside exchange | Aminoimidazole-riboside <-> | extracellular space | - | - | -
2-Oxoglutarate exchange | 2-Oxoglutarate <-> | extracellular space | - | - | -
Ala L asp L exchange | Ala L asp L <-> | extracellular space | - | - | -
Ala L glu L exchange | Ala L glu L <-> | extracellular space | - | - | -
EX_ala_L_thr__L_e | Ala-L-Thr-L <-> | extracellular space | - | - | -
D-Alanine exchange | D-Alanine <-> | extracellular space | - | - | -
L-Alanine exchange | L-Alanine <-> | extracellular space | - | - | -
Ala-gln exchange | Ala-Gln <-> | extracellular space | - | - | -
Ala-His exchange | Ala-His <-> | extracellular space | - | - | -
Ala-leu exchange | Ala-Leu <-> | extracellular space | - | - | -
L-alanylglycine exchange | L-alanylglycine <-> | extracellular space | - | - | -
N-Acetyl-D-glucosamine(anhydrous)N-Acetylmuramic acid exchange | N-Acetyl-D-glucosamine(anhydrous)N-Acetylmuramic acid <-> | extracellular space | - | - | -
D Arabinose exchange | D Arabinose <-> | extracellular space | - | - | -
L-Arabinose exchange | L-Arabinose <-> | extracellular space | - | - | -
4-Hydroxy-benzyl alcohol exchange | Arbutin 6-phosphate <-> | extracellular space | - | - | -
Arbutin exchange | Arbutin <-> | extracellular space | - | - | -
L-Arginine exchange | L-Arginine <-> | extracellular space | - | - | -
L-Asparagine exchange | L-Asparagine <-> | extracellular space | - | - | -
L-Aspartate exchange | L-Aspartate <-> | extracellular space | - | - | -
Biotin exchange | Biotin <-> | extracellular space | - | - | -
Benzoate exchange | Benzoate <-> | extracellular space | - | - | -
Calcium exchange | Calcium <-> | extracellular space | 3.6.3.8 | - | -
Cellobiose exchange | Cellobiose <-> | extracellular space | - | - | -
Cys-Gly exchange | Cys Gly <-> | extracellular space | - | - | -
Choline exchange | Choline <-> | extracellular space | - | - | -
Citrate exchange | Citrate <-> | extracellular space | - | - | -
L-Citrulline exchange | L-Citrulline <-> | extracellular space | - | - | -
Chloride exchange | Chloride <-> | extracellular space | - | - | -
CO2 exchange | CO2 <-> | extracellular space | - | - | -
EX co LPAREN e RPAREN | Carbon monoxide <-> | extracellular space | - | - | -
Co2+ exchange | Co2+ <-> | extracellular space | - | - | -
Cytosine exchange | Cytosine <-> | extracellular space | - | - | -
Cu+ exchange | Cu+ <-> | extracellular space | - | - | -
L-Cysteine exchange | L-Cysteine <-> | extracellular space | - | - | -
EX_dachi_e | Diacetylchitobiose <-> | extracellular space | - | - | -
Dextrin exchange | Dextrin <-> | extracellular space | - | - | -
Dihydroxyacetone exchange | Dihydroxyacetone <-> | extracellular space | - | - | -
Deoxy D Ribose exchange | Deoxyribose <-> | extracellular space | - | - | -
Enterochelin exchange | Enterochelin <-> | extracellular space | - | - | -
Fe2+ exchange | Fe2+ <-> | extracellular space | - | - | -
Fe3+ exchange | Iron (Fe3+) <-> | extracellular space | - | - | -
Ferrypyoverdine  P putida KT2440 specific  exchange | Ferrypyoverdine P putida KT2440 specific <-> | extracellular space | - | - | -
Fe-enterobactin exchange | Fe-enterobactin <-> | extracellular space | - | - | -
EX fol LPAREN e RPAREN | Folate <-> | extracellular space | - | - | -
D-Fructose exchange | D-Fructose <-> | extracellular space | - | - | -
Sn-Glycero-3-phosphocholine exchange | Sn-Glycero-3-phosphocholine <-> | extracellular space | - | - | -
Glycerophosphoglycerol exchange | Glycerophosphoglycerol <-> | extracellular space | - | - | -
Glycerophosphoserine exchange | Glycerophosphoserine <-> | extracellular space | - | - | -
4-Hydroxy-benzyl alcohol exchange | Beta D glucose 6 phosphate <-> | extracellular space | - | - | -
Beta D-Galactose exchange | Beta D-Galactose <-> | extracellular space | - | - | -
D-Galactose exchange | D-Galactose <-> | extracellular space | - | - | -
Galactitol exchange | Galactitol <-> | extracellular space | - | - | -
D-Glucosamine exchange | D-Glucosamine <-> | extracellular space | - | - | -
D-Glucose exchange | D-Glucose <-> | extracellular space | - | - | -
EX_glc__aD_e | Alpha D-glucose <-> | extracellular space | - | - | -
D-Glucarate exchange | D-Glucarate <-> | extracellular space | - | - | -
L-Glutamine exchange | L-Glutamine <-> | extracellular space | - | - | -
L-Glutamate exchange | L-Glutamate <-> | extracellular space | - | - | -
Gly asn L exchange | Gly asn L <-> | extracellular space | - | - | -
Gly asp L exchange | Gly asp L <-> | extracellular space | - | - | -
Gly-cys exchange | Gly-Cys <-> | extracellular space | - | - | -
Glycine exchange | Glycine <-> | extracellular space | - | - | -
EX_gly_gln_e | Gly-Gln <-> | extracellular space | - | - | -
Gly glu L exchange | Gly glu L <-> | extracellular space | - | - | -
EX_gly_leu_e | Gly-Leu <-> | extracellular space | - | - | -
Gly-met exchange | Gly-Met <-> | extracellular space | - | - | -
Gly-Phe exchange | Gly-Phe <-> | extracellular space | - | - | -
Gly pro L exchange | Gly pro L C7H12N2O3 <-> | extracellular space | - | - | -
Gly-tyr exchange | Gly-Tyr <-> | extracellular space | - | - | -
D-Glyceraldehyde exchange | D-Glyceraldehyde <-> | extracellular space | - | - | -
Glycine betaine exchange | Glycine betaine <-> | extracellular space | - | - | -
Glycerol 3-phosphate exchange | Glycerol 3-phosphate <-> | extracellular space | - | - | -
Glycerol exchange | Glycerol <-> | extracellular space | - | - | -
Glycolate exchange | Glycolate <-> | extracellular space | - | - | -
EX_glyglygln_e | Glycine-glycine-glutamine tripeptide <-> | extracellular space | - | - | -
Reduced glutathione exchange | Reduced glutathione <-> | extracellular space | - | - | -
Guanine exchange | Guanine <-> | extracellular space | - | - | -
H2O exchange | H2O <-> | extracellular space | - | - | -
Hydrogen sulfide exchange | Hydrogen sulfide <-> | extracellular space | - | - | -
H+ exchange | H+ <-> | extracellular space | - | - | -
L-Histidine exchange | L-Histidine <-> | extracellular space | - | - | -
Hypoxanthine exchange | Hypoxanthine <-> | extracellular space | - | - | -
Isocitrate exchange | Isocitrate <-> | extracellular space | - | - | -
L-Isoleucine exchange | L-Isoleucine <-> | extracellular space | - | - | -
Myo-Inositol exchange | Myo-Inositol <-> | extracellular space | - | - | -
EX_istfrnB_e | Iron bound extracellular staphyloferrin B <-> | extracellular space | - | - | -
K+ exchange | Potassium <-> | extracellular space | - | - | -
D-lactate exchange | D-Lactate <-> | extracellular space | - | - | -
Lactose exchange | Lactose <-> | extracellular space | - | - | -
L-Leucine exchange | L-Leucine <-> | extracellular space | - | - | -
L-Lysine exchange | L-Lysine <-> | extracellular space | - | - | -
EX_lysglugly_e | Lysine-glutamine-glycine tripeptide <-> | extracellular space | - | - | -
L-Malate exchange | L-Malate <-> | extracellular space | - | - | -
Maltose exchange | Maltose <-> | extracellular space | - | - | -
EX malthp LPAREN e RPAREN | Maltoheptaose <-> | extracellular space | - | - | -
Maltohexaose exchange | Maltohexaose <-> | extracellular space | - | - | -
Maltotriose exchange | Maltotriose <-> | extracellular space | - | - | -
D-Mannose exchange | D-Mannose <-> | extracellular space | - | - | -
Melibiose exchange | Melibiose <-> | extracellular space | - | - | -
Met L ala L exchange | Met L ala L C8H16N2O3S <-> | extracellular space | - | - | -
D-Methionine exchange | D-Methionine <-> | extracellular space | - | - | -
L-Methionine exchange | L-Methionine <-> | extracellular space | - | - | -
Mg exchange | Magnesium <-> | extracellular space | - | - | -
Mn2+ exchange | Manganese <-> | extracellular space | - | - | -
D-Mannitol 1-phosphate exchange | D-Mannitol 1-phosphate <-> | extracellular space | - | - | -
D-Mannitol exchange | D-Mannitol <-> | extracellular space | - | - | -
Nicotinate exchange | Nicotinate <-> | extracellular space | - | - | -
Nicotinamide exchange | Nicotinamide <-> | extracellular space | - | - | -
Ammonia exchange | Ammonium <-> | extracellular space | - | - | -
O2 exchange | O2 <-> | extracellular space | - | - | -
Octadecenoate (n-C18:1) exchange | Octadecenoate (n-C18:1) <-> | extracellular space | - | - | -
Ornithine exchange | L Ornithine <-> | extracellular space | - | - | -
Ornithine exchange | Ornithine <-> | extracellular space | - | - | -
L-Phenylalanine exchange | L-Phenylalanine <-> | extracellular space | - | - | -
Phosphate exchange | Phosphate <-> | extracellular space | - | - | -
(R)-Pantothenate exchange | (R)-Pantothenate <-> | extracellular space | - | - | -
Propanoyl phosphate exchange | Propanoyl phosphate <-> | extracellular space | - | - | -
Diphosphate exchange | Diphosphate <-> | extracellular space | - | - | -
L-Proline exchange | L-Proline <-> | extracellular space | - | - | -
EX_prohisglu_e | Proline-histidine-glutamine tripeptide <-> | extracellular space | - | - | -
Putrescine exchange | Putrescine <-> | extracellular space | - | - | -
Pyoverdine  P putida specific  exchange | Pyoverdine P putida specific <-> | extracellular space | - | - | -
Quinate exchange | Quinate <-> | extracellular space | - | - | -
Raffinose exchange | Raffinose <-> | extracellular space | - | - | -
D-Ribose exchange | D-Ribose <-> | extracellular space | - | - | -
Riboflavin exchange | Riboflavin C17H20N4O6 <-> | extracellular space | - | - | -
L-Rhamnose exchange | L-Rhamnose <-> | extracellular space | - | - | -
4-Hydroxy-benzyl alcohol exchange | Salicylate <-> | extracellular space | - | - | -
Salmochelin S4 exchange | Salmochelin-S4 <-> | extracellular space | - | - | -
Salmochelin S4 Fe III exchange | Salmochelin-S4-Fe-III <-> | extracellular space | - | - | -
D-Sorbitol exchange | D-Sorbitol <-> | extracellular space | - | - | -
D-Serine exchange | D-Serine <-> | extracellular space | - | - | -
L-Serine exchange | L-Serine <-> | extracellular space | - | - | -
EX_serglugly_e | Serine-glutamine-glycine tripeptide <-> | extracellular space | - | - | -
Sulfite exchange | Sulfite <-> | extracellular space | - | - | -
Spermidine exchange | Spermidine <-> | extracellular space | - | - | -
L Sorbose exchange | L Sorbose C6H12O6 <-> | extracellular space | - | - | -
EX_stfrnA_e | Staphyloferrin A <-> | extracellular space | - | - | -
EX_stfrnB_e | Staphyloferrin B <-> | extracellular space | - | - | -
Succinate exchange | Succinate <-> | extracellular space | - | - | -
Sucrose exchange | Sucrose <-> | extracellular space | - | - | -
Thiamin exchange | Thiamin <-> | extracellular space | - | - | -
L-Threonine exchange | L-Threonine <-> | extracellular space | - | - | -
Trehalose exchange | Trehalose <-> | extracellular space | - | - | -
L-Tryptophan exchange | L-Tryptophan <-> | extracellular space | - | - | -
Thiosulfate exchange | Thiosulfate <-> | extracellular space | - | - | -
L-Tyrosine exchange | L-Tyrosine <-> | extracellular space | - | - | -
Uracil exchange | Uracil <-> | extracellular space | - | - | -
L-Valine exchange | L-Valine <-> | extracellular space | - | - | -
D-Xylose exchange | D-Xylose <-> | extracellular space | - | - | -
Zinc exchange | Zinc <-> | extracellular space | - | - | -
Cu2+ exchange | Copper -> | extracellular space | - | - | -
Aromatic amino acid aminotransferase phenylalanine | (S)-3-Methyl-2-oxopentanoate + L-Phenylalanine <-> L-Isoleucine + Phenylpyruvate | cytosol | - | - | -
Biomass reaction | 0.000223 10-Formyltetrahydrofolate + 0.513689 L-Alanine + 0.000223 S-Adenosyl-L-methionine + 0.295792 L-Arginine + 0.241055 L-Asparagine + 0.241055 L-Aspartate + 54.1248 ATP + 0.005205 Calcium + 0.005205 Chloride + 0.000576 CoA + 0.0001 Co2+ + 0.133508 CTP + 0.000709 Copper + 0.09158 L-Cysteine + 0.026166 DATP + 0.027017 DCTP + 0.027017 DGTP + 0.026166 DTTP + 0.000223 FAD + 0.006715 Fe2+ + 0.007808 Iron (Fe3+) + 0.26316 L-Glutamine + 0.26316 L-Glutamate + 0.612638 Glycine + 0.215096 GTP + 48.6015 H2O + 0.094738 L-Histidine + 0.290529 L-Isoleucine + 0.195193 Potassium + 0.450531 L-Leucine + 0.343161 L-Lysine + 0.153686 L-Methionine + 0.008675 Magnesium + 0.000223 5,10-Methylenetetrahydrofolate + 0.000691 Manganese + 0.0001 Menaquinol 8 + 0.001831 NAD+ + 0.000447 NADP+ + 0.185265 L-Phenylalanine + 0.221055 L-Proline + 0.000223 Pyridoxal 5'-phosphate + 0.000223 Riboflavin C17H20N4O6 + 0.215792 L-Serine + 0.004338 Sulfate + 0.000223 5,6,7,8-Tetrahydrofolate + 0.000223 Thiamine diphosphate + 0.253687 L-Threonine + 0.056843 L-Tryptophan + 0.137896 L-Tyrosine + 0.1 Undecaprenyl-diphospho-N-acetylmuramoyl-(N-acetylglucosamine)-L-ala-D-glu-meso-2,6-diaminopimeloyl-D-ala-D-ala + 0.144104 UTP + 0.423162 L-Valine + 0.000341 Zinc -> 53.95 ADP + 53.95 H+ + 53.9457 Phosphate + 0.773903 Diphosphate | cytosol | - | - | -
Aromatic amino acid aminotransferase tyrosine | Phenylpyruvate + L-Tyrosine <-> 3-(4-Hydroxyphenyl)pyruvate + L-Phenylalanine | cytosol | - | - | -